One subsystem of EMBL GEMs Leptotrichia wadei DSM 19758, a genome-scale metabolic model of Leptotrichia wadei DSM 19758: 15 reactions and 4 genes.
The model file names no subsystems; reactions are grouped by the subsystem or pathway that their identifiers have in BiGG, VMH, KEGG or MetaCyc, so a group may be only a fragment of its pathway.

- 3-Oxooctadecanoyl-CoA + CoA <=> Acetyl-CoA + Palmitoyl-CoA (n-C16:0CoA) in the cytosol. Acetyl-CoA acyltransferase (hexadecanoyl-CoA), (r), no gene assigned.
- 2 Acetyl-CoA <=> Acetoacetyl-CoA + CoA in the cytosol. Acetyl-CoA C-acetyltransferase (EC 2.3.1.9), no gene assigned.
- Acetyl-CoA + Tetradecanoyl-CoA (n-C14:0CoA) <=> 3-Oxohexadecanoyl-CoA + CoA in the cytosol. Acetyl-CoA C-acyltransferase (tetradecanoyl-CoA) (r) (EC 2.3.1.9), no gene assigned.
- 3-Oxohexadecanoyl-CoA + H+ + NADH <=> (S)-3-Hydroxyhexadecanoyl-CoA + NAD+ in the cytosol. 3-hydroxyacyl-CoA dehydrogenase (3-oxohexadecanoyl-CoA) (EC 1.1.1.35), no gene assigned.
- (S)-3-Hydroxyhexadecanoyl-CoA <=> H2O + Trans-Hexadec-2-enoyl-CoA in the cytosol. 3-hydroxyacyl-CoA dehydratase (3-hydroxyhexadecanoyl-CoA) (EC 4.2.1.74), no gene assigned.
- Hexadecenoyl-CoA (n-C16:1CoA) <=> Trans-Hexadec-2-enoyl-CoA in the cytosol. 3-cis-2-trans-enoyl-CoA isomerase (EC 5.3.3.8), no gene assigned.
- Acetyl-CoA + ATP + Bicarbonate => ADP + H+ + Malonyl-CoA + Phosphate in the cytosol. Acetyl-CoA carboxylase (EC 6.4.1.2), no gene assigned.
- Acyl carrier protein + Malonyl-CoA <=> CoA + Malonyl-[acyl-carrier protein] in the cytosol. Malonyl-CoA-ACP transacylase (EC 2.3.1.86), encoded by fabD.
- Acetyl-ACP + H+ + Malonyl-[acyl-carrier protein] => Acyl carrier protein + Acetoacetyl-ACP + CO2 in the cytosol. Beta-ketoacyl-ACP synthase (EC 2.3.1.86), encoded by fabF or FVE73_RS02985 or (fabF and FVE73_RS02985).
- Acyl carrier protein + Acetyl-CoA <=> Acetyl-ACP + CoA in the cytosol. Acetyl-CoA ACP transacylase (EC 2.3.1.86), encoded by fabF or FVE73_RS02985 or (FVE73_RS05470 and FVE73_RS02985).
- Acetyl-CoA + H+ + Malonyl-[acyl-carrier protein] => Acetoacetyl-ACP + CO2 + CoA in the cytosol. Beta-ketoacyl-ACP synthase (2) (EC 2.3.1.180), encoded by fabF or FVE73_RS02985 or (fabF and FVE73_RS02985).
- H+ + Malonyl-[acyl-carrier protein] => Acetyl-ACP + CO2 in the cytosol. Malonyl-ACP decarboxylase (EC 4.1.1.87), encoded by fabF or FVE73_RS02985.
- Octadecenoyl-CoA (n-C18:1CoA) <=> Trans-Octadec-2-enoyl-CoA in the cytosol. 3-cis-2-trans-enoyl-CoA isomerase (EC 5.3.3.8), no gene assigned.
- (S)-3-Hydroxyoctadecanoyl-CoA <=> H2O + Trans-Octadec-2-enoyl-CoA in the cytosol. 3-hydroxyacyl-CoA dehydratase (3-hydroxyoctadecanoyl-CoA) (EC 4.2.1.134), no gene assigned.
- 3-Oxooctadecanoyl-CoA + H+ + NADH <=> (S)-3-Hydroxyoctadecanoyl-CoA + NAD+ in the cytosol. 3-hydroxyacyl-CoA dehydrogenase (3-oxooctadecanoyl-CoA), peroxisomal (EC 1.1.1.35), no gene assigned.

Genes: fabF, FVE73_RS02985, FVE73_RS05470, fabD

Subsystem: Membrane Lipid Metabolism